Lactobacillus acidophilus strain L-55 (Tjmoutinho/Lactobacillus): Reactions with no subsystem (part 1 of 2)
Organism: Lactobacillus acidophilus
253 reactions and 187 genes.

1. N-Acyl-L-aspartate amidohydrolase, EC 3.5.1.15
   H2O + N-Acyl-L-aspartate <-> L-Aspartate + Carboxylic acid  (cytosol)
   Genes: 1579__SBML_DOT8SBML_DOT__peg_._1303

2. aminopeptidase, EC 3.4.13.18
   H2O + gly-asp-L <-> Glycine + L-Aspartate  (cytosol)
   Genes: 1579__SBML_DOT8SBML_DOT__peg_._167 or 1579__SBML_DOT8SBML_DOT__peg_._1389

3. Gly-Phe aminopeptidase, EC 3.4.11.2
   H2O + Gly-Phe <-> Glycine + L-Phenylalanine  (cytosol)
   Genes: 1579__SBML_DOT8SBML_DOT__peg_._167 or 1579__SBML_DOT8SBML_DOT__peg_._1389

4. aminopeptidase, EC 3.4.13.18
   H2O + L-alanylglycine <-> Glycine + L-Alanine  (cytosol)
   Genes: 1579__SBML_DOT8SBML_DOT__peg_._167 or 1579__SBML_DOT8SBML_DOT__peg_._1389

5. Gly-Try aminopeptidase, EC 3.4.11.2
   H2O + Gly-Tyr <-> Glycine + L-Tyrosine  (cytosol)
   Genes: 1579__SBML_DOT8SBML_DOT__peg_._167 or 1579__SBML_DOT8SBML_DOT__peg_._1389

6. aminopeptidase, EC 3.4.13.18
   H2O + Gly-Gln <-> Glycine + L-Glutamine  (cytosol)
   Genes: 1579__SBML_DOT8SBML_DOT__peg_._167 or 1579__SBML_DOT8SBML_DOT__peg_._1389

7. Gly-Cys aminopeptidase, EC 3.4.11.2
   H2O + Gly-Cys <-> Glycine + L-Cysteine  (cytosol)
   Genes: 1579__SBML_DOT8SBML_DOT__peg_._167 or 1579__SBML_DOT8SBML_DOT__peg_._1389

8. methionyl aminopeptidase
   H2O + gly-glu-L <-> L-Glutamate + Glycine  (cytosol)
   Genes: 1579__SBML_DOT8SBML_DOT__peg_._167 or 1579__SBML_DOT8SBML_DOT__peg_._1389

9. 10-Formyltetrahydrofolate:L-glutamate ligase (ADP-forming), EC 6.3.2.12, 6.3.2.17
   ATP + L-Glutamate + 10-Formyltetrahydrofolate -> ADP + Phosphate + H+ + 10-Formyl-THF-L-glutamate  (cytosol)
   Genes: 1579__SBML_DOT8SBML_DOT__peg_._334 and 1579__SBML_DOT8SBML_DOT__peg_._334

10. methionyl aminopeptidase
   H2O + ala-L-glu-L <-> L-Glutamate + L-Alanine  (cytosol)
   Genes: 1579__SBML_DOT8SBML_DOT__peg_._167 or 1579__SBML_DOT8SBML_DOT__peg_._1389

11. 4-Hydroxy-L-glutamate:2-oxoglutarate aminotransferase, EC 2.6.1.23
   2-Oxoglutarate + 4-Hydroxy-L-glutamate <-> L-Glutamate + 4-Hydroxy-2-oxoglutarate  (cytosol)
   Genes: 1579__SBML_DOT8SBML_DOT__peg_._281 or 1579__SBML_DOT8SBML_DOT__peg_._282

12. ATP:L-glutamate 1-phosphotransferase, EC 2.7.2.13
   ATP + L-Glutamate + H+ <-> ADP + L-Glutamyl 1-phosphate  (cytosol)
   Genes: 1579__SBML_DOT8SBML_DOT__peg_._242

13. GramPositiveBiomass auto biomass
   41.2914 ATP + 0.00793966 NAD + 0.00793966 NADP + 0.00793966 CoA + 0.00793966 FAD + 0.00793966 Pyridoxal phosphate + 0.00793966 S-Adenosyl-L-methionine + 0.261005 L-Glutamate + 0.00793966 Heme + 0.00793966 Mn2+ + 0.409331 Glycine + 0.00793966 Zn2+ + 0.267561 L-Alanine + 0.0424026 GTP + 0.323695 L-Lysine + 0.148326 L-Aspartate + 0.00793966 GSH + 0.00793966 Sulfate + 0.193398 L-Arginine + 0.0261242 CTP + 0.261005 L-Glutamine + 0.216753 L-Serine + 0.00793966 TPP + 0.00793966 Cu2+ + 0.113498 L-Methionine + 0.0282247 UTP + 0.00793966 Ca2+ + 0.0544956 L-Tryptophan + 0.176189 L-Phenylalanine + 41.257 H+ + 0.11104 L-Tyrosine + 0.056954 L-Cysteine + 0.00793966 Tetrahydrofolate + 0.00793966 Cl- + 0.34746 L-Leucine + 0.017578 dATP + 0.00793966 Putrescine + 0.0819482 L-Histidine + 0.161028 L-Proline + 0.148326 L-Asparagine + 0.00793966 Co2+ + 0.307716 L-Valine + 0.186842 L-Threonine + 0.00793966 Calomide + 0.00793966 10-Formyltetrahydrofolate + 0.00793966 K+ + 0.00793966 Riboflavin + 0.00929967 dGTP + 0.00793966 Mg + 0.00793966 Spermidine + 0.270429 L-Isoleucine + 0.00793966 5-Methyltetrahydrofolate + 0.00929967 dCTP + 0.017578 TTP + 0.00793966 Siroheme + 0.00180606 Bactoprenyl diphosphate + 0.00793966 Fe2+ + 0.00793966 fe3 + 0.00180606 tcam + 0.00793966 ACP + 0.00793966 2-Demethylmenaquinone 8 + 0.00793966 Menaquinone 8 + 0.00858713 phosphatidylethanolamine dioctadecanoyl + 0.00858713 Phosphatidylglycerol dioctadecanoyl + 0.00793966 Ubiquinone-8 + 0.00180606 Peptidoglycan polymer (n subunits) + 0.00180606 glycerol teichoic acid (n=45), linked, unsubstituted + 0.00180606 glycerol teichoic acid (n=45), linked, D-ala substituted + 0.00180606 glycerol teichoic acid (n=45), linked, glucose substituted + 0.00858713 Diisoheptadecanoylphosphatidylethanolamine + 0.00858713 Dianteisoheptadecanoylphosphatidylethanolamine + 0.00858713 Diisoheptadecanoylphosphatidylglycerol + 0.00858713 Dianteisoheptadecanoylphosphatidylglycerol + 0.00180606 Stearoyllipoteichoic acid (n=24), linked, unsubstituted + 0.00180606 Isoheptadecanoyllipoteichoic acid (n=24), linked, unsubstituted + 0.00180606 Anteisoheptadecanoyllipoteichoic acid (n=24), linked, unsubstituted + 0.00180606 Stearoyllipoteichoic acid (n=24), linked, glucose substituted + 0.00180606 Isoheptadecanoyllipoteichoic acid (n=24), linked, glucose substituted + 0.00180606 Anteisoheptadecanoyllipoteichoic acid (n=24), linked, glucose substituted + 0.00180606 Stearoyllipoteichoic acid (n=24), linked, N-acetyl-D-glucosamine + 0.00180606 Isoheptadecanoyllipoteichoic acid (n=24), linked, N-acetyl-D-glucosamine + 0.00180606 Anteisoheptadecanoyllipoteichoic acid (n=24), linked, N-acetyl-D-glucosamine + 0.00180606 Stearoyllipoteichoic acid (n=24), linked, D-alanine substituted + 0.00180606 Isoheptadecanoyllipoteichoic acid (n=24), linked, D-alanine substituted + 0.00180606 Anteisoheptadecanoyllipoteichoic acid (n=24), linked, D-alanine substituted + 0.00858713 Stearoylcardiolipin (B. subtilis) + 0.00858713 Isoheptadecanoylcardiolipin (B. subtilis) + 0.00858713 Anteisoheptadecanoylcardiolipin (B. subtilis) + Protein biosynthesis + DNA replication + RNA transcription -> 45.354 H2O + 41.257 ADP + 41.2491 Phosphate + 0.184902 PPi + 0.00793966 Dimethylbenzimidazole + 0.00793966 Cobinamide + Biomass + 0.00793966 apo-ACP + 0.00722423 Peptidoglycan polymer (n-1 subunits)  (cytosol)

14. Peptidoglycan subunit synthesis
   Undecaprenyl-diphospho-N-acetylmuramoyl--N-acetylglucosamine-L-ala-D-glu-meso-2-6-diaminopimeloyl-D-ala-D-ala + Peptidoglycan polymer (n-1 subunits) <-> Bactoprenyl diphosphate + Peptidoglycan polymer (n subunits)  (cytosol)
   Genes: 1579__SBML_DOT8SBML_DOT__peg_._1800 or 1579__SBML_DOT8SBML_DOT__peg_._730

15. Teichoic acid (unsubstituted) export, EC 3.6.3.40
   Prenol-45n teichoic acid + Peptidoglycan polymer (n-1 subunits) -> H+ + Undecaprenylphosphate + glycerol teichoic acid (n=45), linked, unsubstituted  (cytosol)

16. Teichoic acid (glucose substituted) export, EC 3.6.3.40
   Prenol-45n teichoic acid-glucose substituted + Peptidoglycan polymer (n-1 subunits) -> H+ + Undecaprenylphosphate + glycerol teichoic acid (n=45), linked, glucose substituted  (cytosol)

17. Teichoic acid (D-alanine substituted) export, EC 3.6.3.40
   Prenol-45n teichoic acid-alanine substituted + Peptidoglycan polymer (n-1 subunits) -> H+ + Undecaprenylphosphate + glycerol teichoic acid (n=45), linked, D-ala substituted  (cytosol)

18. methionyl aminopeptidase
   H2O + ala-L-Thr-L <-> L-Alanine + L-Threonine  (cytosol)
   Genes: 1579__SBML_DOT8SBML_DOT__peg_._167 or 1579__SBML_DOT8SBML_DOT__peg_._1389

19. aminopeptidase, EC 3.4.13.18
   H2O + Ala-Gln <-> L-Alanine + L-Glutamine  (cytosol)
   Genes: 1579__SBML_DOT8SBML_DOT__peg_._167 or 1579__SBML_DOT8SBML_DOT__peg_._1389

20. aminopeptidase, EC 3.4.13.18
   H2O + ala-L-asp-L <-> L-Alanine + L-Aspartate  (cytosol)
   Genes: 1579__SBML_DOT8SBML_DOT__peg_._167 or 1579__SBML_DOT8SBML_DOT__peg_._1389

21. aminopeptidase, EC 3.4.13.18
   H2O + Ala-His <-> L-Alanine + L-Histidine  (cytosol)
   Genes: 1579__SBML_DOT8SBML_DOT__peg_._167 or 1579__SBML_DOT8SBML_DOT__peg_._1389

22. methionyl aminopeptidase
   H2O + H+ + met-L-ala-L <-> L-Alanine + L-Methionine  (cytosol)
   Genes: 1579__SBML_DOT8SBML_DOT__peg_._167 or 1579__SBML_DOT8SBML_DOT__peg_._1389

23. aminopeptidase, EC 3.4.13.18
   H2O + Gly-Met <-> Glycine + L-Methionine  (cytosol)
   Genes: 1579__SBML_DOT8SBML_DOT__peg_._167 or 1579__SBML_DOT8SBML_DOT__peg_._1389

24. Gly-Leu aminopeptidase, EC 3.4.11.2
   H2O + Gly-Leu <-> Glycine + L-Leucine  (cytosol)
   Genes: 1579__SBML_DOT8SBML_DOT__peg_._167 or 1579__SBML_DOT8SBML_DOT__peg_._1389

25. Glycodeoxycholate amidohydrolase, EC 3.5.1.24
   H2O + Glycodeoxycholate <-> Glycine + Deoxycholate  (cytosol)
   Genes: 1579__SBML_DOT8SBML_DOT__peg_._73

26. methionyl aminopeptidase
   H2O + gly-asn-L <-> Glycine + L-Asparagine  (cytosol)
   Genes: 1579__SBML_DOT8SBML_DOT__peg_._167 or 1579__SBML_DOT8SBML_DOT__peg_._1389

27. Taurodeoxycholate amidohydrolase, EC 3.5.1.24
   H2O + Taurodeoxycholate <-> Taurine + Deoxycholate  (cytosol)
   Genes: 1579__SBML_DOT8SBML_DOT__peg_._73

28. thiazole phosphate synthesis
   ATP + L-Tyrosine + L-Cysteine + 1-deoxy-D-xylulose5-phosphate -> H2O + CO2 + PPi + AMP + L-Alanine + 2 H+ + 4-Methyl-5--2-phosphoethyl-thiazole + 4-Hydroxy-benzylalcohol  (cytosol)
   Genes: 1579__SBML_DOT8SBML_DOT__peg_._747

29. O-Acylcarnitine acylhydrolase, EC 3.1.1.28
   H2O + O-Acylcarnitine <-> Carboxylic acid + H+ + Carnitine  (cytosol)
   Genes: 1579__SBML_DOT8SBML_DOT__peg_._197

30. rxn07056, EC 3.5.1.1, 3.5.1.12, 3.5.1.19
   H2O + Amide <-> NH3 + Carboxylic acid  (cytosol)
   Genes: 1579__SBML_DOT8SBML_DOT__peg_._417 or 1579__SBML_DOT8SBML_DOT__peg_._651

31. isohexadecanoyl-lipoteichoic acid synthesis (n=24), linked, unsubstituted, EC 2.7.8.12
   24 CDPglycerol + Diglucosyl-1,2 diisohexadecanoylglycerol <-> 24 CMP + 24 H+ + Isohexadecanoyllipoteichoic acid (n=24), linked, unsubstituted  (cytosol)
   Genes: 1579__SBML_DOT8SBML_DOT__peg_._69

32. isohexadecanoyl-lipoteichoic acid synthesis (n=24), unlinked, D-alanine substituted
   24 ATP + 24 D-Alanine + Isohexadecanoyllipoteichoic acid (n=24), linked, unsubstituted -> 24 PPi + 24 AMP + 48 H+ + Isohexadecanoyllipoteichoic acid (n=24), linked, D-alanine substituted  (cytosol)
   Genes: 1579__SBML_DOT8SBML_DOT__peg_._1688

33. isohexadecanoyl-lipoteichoic acid synthesis (n=24), linked, glucose substituted, EC 2.4.1.52
   24 UDP-glucose + Isohexadecanoyllipoteichoic acid (n=24), linked, unsubstituted <-> 24 UDP + Isohexadecanoyllipoteichoic acid (n=24), linked, glucose substituted  (cytosol)
   Genes: 1579__SBML_DOT8SBML_DOT__peg_._65

34. DNA replication
   -> DNA replication  (cytosol)
   Genes: (1579__SBML_DOT8SBML_DOT__peg_._1445 or 1579__SBML_DOT8SBML_DOT__peg_._475) and 1579__SBML_DOT8SBML_DOT__peg_._1017 and 1579__SBML_DOT8SBML_DOT__peg_._1402 and 1579__SBML_DOT8SBML_DOT__peg_._1773 and 1579__SBML_DOT8SBML_DOT__peg_._1855 and 1579__SBML_DOT8SBML_DOT__peg_._1856 and 1579__SBML_DOT8SBML_DOT__peg_._1859 and 1579__SBML_DOT8SBML_DOT__peg_._1860 and 1579__SBML_DOT8SBML_DOT__peg_._1862 and 1579__SBML_DOT8SBML_DOT__peg_._379 and 1579__SBML_DOT8SBML_DOT__peg_._481 and 1579__SBML_DOT8SBML_DOT__peg_._482 and 1579__SBML_DOT8SBML_DOT__peg_._489 and 1579__SBML_DOT8SBML_DOT__peg_._501 and 1579__SBML_DOT8SBML_DOT__peg_._695 and 1579__SBML_DOT8SBML_DOT__peg_._696 and 1579__SBML_DOT8SBML_DOT__peg_._74 and 1579__SBML_DOT8SBML_DOT__peg_._860 and 1579__SBML_DOT8SBML_DOT__peg_._863

35. ATP:guanidinoethyyl-methyl-phosphate phosphotransferase, EC 2.7.3.7
   ATP + Guanidinoethyl methyl phosphate <-> ADP + H+ + N'-Phosphoguanidinoethyl methyl phosphate  (cytosol)
   Genes: 1579__SBML_DOT8SBML_DOT__peg_._584

36. ATP:D-ribose-5-phosphate 1-phosphotransferase, EC 2.7.1.18
   ATP + H+ + ribose-5-phosphate <-> ADP + Ribose 1,5-bisphosphate  (cytosol)
   Genes: 1579__SBML_DOT8SBML_DOT__peg_._305

37. isohexadecanoyl-phosphatidate cytidylyltransferase, EC 2.7.7.41
   CTP + 1,2-diisohexadecanoyl-sn-glycerol 3-phosphate <-> PPi + H+ + CDP-1,2-diisohexadecanoylglycerol  (cytosol)
   Genes: 1579__SBML_DOT8SBML_DOT__peg_._830

38. isohexadecanoyl-CDPdiacylglycerol:sn-glycerol-3-phosphate 3-phosphatidyltransferase, EC 2.7.8.5
   Glycerol-3-phosphate + CDP-1,2-diisohexadecanoylglycerol <-> CMP + Diisohexadecanoylphosphatidylglycerophosphate  (cytosol)
   Genes: 1579__SBML_DOT8SBML_DOT__peg_._208

39. rxn03463, EC 2.4.99.8
   CMP-N-acetylneuraminate + GT1a <-> CMP + H+ + GQ1  (cytosol)
   Genes: 1579__SBML_DOT8SBML_DOT__peg_._1396

40. Acylneuraminyl hydrolase, EC 3.2.1.18
   Neu5Ac + GT1b <-> H2O + GQ1  (cytosol)
   Genes: 1579__SBML_DOT8SBML_DOT__peg_._410

41. Lactose galactohydrolase, EC 3.2.1.108, 3.2.1.23
   H2O + LACT <-> D-Glucose + Galactose  (cytosol)
   Genes: 1579__SBML_DOT8SBML_DOT__peg_._982 or (1579__SBML_DOT8SBML_DOT__peg_._1267 or 1579__SBML_DOT8SBML_DOT__peg_._1365) or 1579__SBML_DOT8SBML_DOT__peg_._983 or (1579__SBML_DOT8SBML_DOT__peg_._1267 or 1579__SBML_DOT8SBML_DOT__peg_._1365)

42. Maltodextrin glucosidase (maltopentaose)
   H2O + Maltopentaose <-> D-Glucose + Maltotetraose  (cytosol)
   Genes: 1579__SBML_DOT8SBML_DOT__peg_._1660

43. Maltodextrin glucosidase (maltohexaose)
   H2O + Maltohexaose <-> D-Glucose + Maltopentaose  (cytosol)
   Genes: 1579__SBML_DOT8SBML_DOT__peg_._1660

44. Maltodextrin glucosidase (maltotetraose)
   H2O + Maltotetraose <-> D-Glucose + Amylotriose  (cytosol)
   Genes: 1579__SBML_DOT8SBML_DOT__peg_._1660

45. D-glucose aldose-ketose-isomerase, EC 5.3.1.5
   D-Glucose <-> D-Fructose  (cytosol)
   Genes: 1579__SBML_DOT8SBML_DOT__peg_._292

46. ATP:D-fructose 6-phosphotransferase, EC 2.7.1.1, 2.7.1.4
   ATP + D-Fructose <-> ADP + H+ + D-fructose-6-phosphate  (cytosol)
   Genes: 1579__SBML_DOT8SBML_DOT__peg_._1870

47. ITP:D-fructose-6-phosphate 1-phosphotransferase, EC 2.7.1.11
   ITP + D-fructose-6-phosphate <-> H+ + IDP + D-fructose-1,6-bisphosphate  (cytosol)
   Genes: 1579__SBML_DOT8SBML_DOT__peg_._1714 or 1579__SBML_DOT8SBML_DOT__peg_._1715

48. UTP:D-fructose-6-phosphate 1-phosphotransferase, EC 2.7.1.11
   UTP + D-fructose-6-phosphate <-> UDP + H+ + D-fructose-1,6-bisphosphate  (cytosol)
   Genes: 1579__SBML_DOT8SBML_DOT__peg_._1714 or 1579__SBML_DOT8SBML_DOT__peg_._1715

49. ADP:D-fructose-6-phosphate 1-phosphotransferase, EC 2.7.1.146
   ADP + D-fructose-6-phosphate <-> AMP + 2 H+ + D-fructose-1,6-bisphosphate  (cytosol)
   Genes: 1579__SBML_DOT8SBML_DOT__peg_._132 or 1579__SBML_DOT8SBML_DOT__peg_._1934

50. CTP:D-fructose-6-phosphate 1-phosphotransferase, EC 2.7.1.11
   CTP + D-fructose-6-phosphate <-> H+ + CDP + D-fructose-1,6-bisphosphate  (cytosol)
   Genes: 1579__SBML_DOT8SBML_DOT__peg_._1714 or 1579__SBML_DOT8SBML_DOT__peg_._1715

51. D-mannose-6-phosphate aldose-ketose-isomerase, EC 5.3.1.8
   D-mannose-6-phosphate <-> D-fructose-6-phosphate  (cytosol)
   Genes: 1579__SBML_DOT8SBML_DOT__peg_._283

52. D-glucose-6-phosphate aldose-ketose-isomerase, EC 5.3.1.9
   D-glucose-6-phosphate <-> D-fructose-6-phosphate  (cytosol)
   Genes: 1579__SBML_DOT8SBML_DOT__peg_._292

53. Maltodextrin glucosidase (maltoheptaose)
   H2O + Maltoheptaose <-> D-Glucose + Maltohexaose  (cytosol)
   Genes: 1579__SBML_DOT8SBML_DOT__peg_._1660

54. beta-glucosidase (methyl-alpha-D-glucoside), EC 3.2.1.21
   H2O + alpha-Methyl-D-glucoside <-> D-Glucose + Methanol  (cytosol)
   Genes: 1579__SBML_DOT8SBML_DOT__peg_._410

55. beta-glucosidase, EC 3.2.1.21
   H2O + beta-Methylglucoside <-> D-Glucose + Methanol  (cytosol)
   Genes: 1579__SBML_DOT8SBML_DOT__peg_._410

56. Gal-beta1->3GalNAc-beta1->4Gal-beta1->4Glc-beta1->1'Cer galactohydrolase, EC 3.2.1.23
   H2O + GA1 <-> Galactose + GA2  (cytosol)
   Genes: 1579__SBML_DOT8SBML_DOT__peg_._1267 or 1579__SBML_DOT8SBML_DOT__peg_._1365

57. rxn06752, EC 3.2.1.18
   H2O + GM2 <-> Neu5Ac + GA2  (cytosol)
   Genes: 1579__SBML_DOT8SBML_DOT__peg_._410

58. rxn06394, EC 3.2.1.18
   Neu5Ac + LacCer <-> H2O + GM3  (cytosol)
   Genes: 1579__SBML_DOT8SBML_DOT__peg_._410

59. rxn03467, EC 3.2.1.18
   H2O + GT1b <-> Neu5Ac + GD1b  (cytosol)
   Genes: 1579__SBML_DOT8SBML_DOT__peg_._410

60. rxn06760, EC 3.2.1.18
   Neu5Ac + GM1 <-> H2O + GD1a  (cytosol)
   Genes: 1579__SBML_DOT8SBML_DOT__peg_._410

61. rxn03185, EC 2.4.99.8
   CMP-N-acetylneuraminate + GD1a <-> CMP + H+ + GT1b  (cytosol)
   Genes: 1579__SBML_DOT8SBML_DOT__peg_._1396

62. rxn06759, EC 2.4.99.8
   CMP-N-acetylneuraminate + GM1 <-> CMP + H+ + GD1b  (cytosol)
   Genes: 1579__SBML_DOT8SBML_DOT__peg_._1396

63. ATP:nucleoside-phosphate phosphotransferase, EC 2.7.4.4
   ATP + Nucleoside phosphate <-> ADP + NDP  (cytosol)
   Genes: 1579__SBML_DOT8SBML_DOT__peg_._1400

64. L-Serine hydro-lyase (adding homocysteine), EC 4.2.1.22
   L-Serine + Homocysteine <-> H2O + Cystathionine  (cytosol)
   Genes: 1579__SBML_DOT8SBML_DOT__peg_._659 or 1579__SBML_DOT8SBML_DOT__peg_._659

65. CDP-diacylglycerol synthetase (n-C14:1), EC 2.7.7.41
   CTP + 1,2-ditetradec-7-enoyl-sn-glycerol 3-phosphate <-> PPi + H+ + CDP-1,2-ditetradec-7-enoylglycerol  (cytosol)
   Genes: 1579__SBML_DOT8SBML_DOT__peg_._830

66. Phosphatidylglycerol synthase (n-C14:1), EC 2.7.8.5
   Glycerol-3-phosphate + CDP-1,2-ditetradec-7-enoylglycerol <-> CMP + Phosphatidylglycerophosphate ditetradec-7-enoyl  (cytosol)
   Genes: 1579__SBML_DOT8SBML_DOT__peg_._208

67. O3-acetyl-L-serine:thiosulfate 2-amino-2-carboxyethyltransferase (reducing, L-cysteine-forming), EC 2.5.1.47, 2.5.1.49
   H2S2O3 + O-Acetyl-L-serine + trdrd -> Acetate + H+ + Sulfite + L-Cysteine + trdox  (cytosol)
   Genes: 1579__SBML_DOT8SBML_DOT__peg_._805

68. citrate oxaloacetate-lyase (forming acetate from the pro-S carboxymethyl group of citrate), EC 4.1.3.6
   Citrate <-> Acetate + Oxaloacetate  (cytosol)
   Genes: 1579__SBML_DOT8SBML_DOT__peg_._440 or 1579__SBML_DOT8SBML_DOT__peg_._441 or 1579__SBML_DOT8SBML_DOT__peg_._439

69. Glycerophosphodiester phosphodiesterase (Glycerophosphoglycerol), EC 3.1.4.46
   H2O + Glycerophosphoglycerol <-> H+ + Glycerol-3-phosphate + Glycerol  (cytosol)
   Genes: 1579__SBML_DOT8SBML_DOT__peg_._1097 or 1579__SBML_DOT8SBML_DOT__peg_._1725 or 1579__SBML_DOT8SBML_DOT__peg_._47

70. isopentadecanoyl-CDPdiacylglycerol:sn-glycerol-3-phosphate 3-phosphatidyltransferase, EC 2.7.8.5
   Glycerol-3-phosphate + CDP-1,2-diisopentadecanoylglycerol <-> CMP + Diisopentadecanoylphosphatidylglycerophosphate  (cytosol)
   Genes: 1579__SBML_DOT8SBML_DOT__peg_._208

71. anteisopentadecanoyl-CDPdiacylglycerol:sn-glycerol-3-phosphate 3-phosphatidyltransferase, EC 2.7.8.5
   Glycerol-3-phosphate + CDP-1,2-dianteisopentadecanoylglycerol <-> CMP + Dianteisopentadecanoylphosphatidylglycerophosphate  (cytosol)
   Genes: 1579__SBML_DOT8SBML_DOT__peg_._208

72. Phosphatidylglycerol synthase (n-C16:0), EC 2.7.8.5
   Glycerol-3-phosphate + CDP-1,2-dihexadecanoylglycerol <-> CMP + Phosphatidylglycerophosphate dihexadecanoyl  (cytosol)
   Genes: 1579__SBML_DOT8SBML_DOT__peg_._208

73. Phosphatidylglycerol synthase (n-C18:1), EC 2.7.8.5
   Glycerol-3-phosphate + CDP-1,2-dioctadec-11-enoylglycerol <-> CMP + Phosphatidylglycerophosphate dioctadec-11-enoyl  (cytosol)
   Genes: 1579__SBML_DOT8SBML_DOT__peg_._208

74. Phosphatidylglycerol synthase (n-C18:0), EC 2.7.8.5
   Glycerol-3-phosphate + CDP-1,2-dioctadecanoylglycerol <-> CMP + Phosphatidylglycerophosphate dioctadecanoyl  (cytosol)
   Genes: 1579__SBML_DOT8SBML_DOT__peg_._208

75. anteisoheptadecanoyl-CDPdiacylglycerol:sn-glycerol-3-phosphate 3-phosphatidyltransferase, EC 2.7.8.5
   Glycerol-3-phosphate + CDP-1,2-dianteisoheptadecanoylglycerol <-> CMP + Dianteisoheptadecanoylphosphatidylglycerophosphate  (cytosol)
   Genes: 1579__SBML_DOT8SBML_DOT__peg_._208

76. anteisoheptadecanoyl-Phosphatidylglycerophosphate phosphohydrolase, EC 3.1.3.27
   H2O + Dianteisoheptadecanoylphosphatidylglycerophosphate -> Phosphate + H+ + Dianteisoheptadecanoylphosphatidylglycerol  (cytosol)

77. anteisoheptadecanoyl-cardiolipin synthase
   2 Dianteisoheptadecanoylphosphatidylglycerol -> Glycerol + Anteisoheptadecanoylcardiolipin (B. subtilis)  (cytosol)

78. Phosphatidylglycerol synthase (n-C14:0), EC 2.7.8.5
   Glycerol-3-phosphate + CDP-1,2-ditetradecanoylglycerol <-> CMP + Phosphatidylglycerophosphate ditetradecanoyl  (cytosol)
   Genes: 1579__SBML_DOT8SBML_DOT__peg_._208

79. isoheptadecanoyl-CDPdiacylglycerol:sn-glycerol-3-phosphate 3-phosphatidyltransferase, EC 2.7.8.5
   Glycerol-3-phosphate + CDP-1,2-diisoheptadecanoylglycerol <-> CMP + Diisoheptadecanoylphosphatidylglycerophosphate  (cytosol)
   Genes: 1579__SBML_DOT8SBML_DOT__peg_._208

80. isoheptadecanoyl-Phosphatidylglycerophosphate phosphohydrolase, EC 3.1.3.27
   H2O + Diisoheptadecanoylphosphatidylglycerophosphate -> Phosphate + H+ + Diisoheptadecanoylphosphatidylglycerol  (cytosol)

81. isoheptadecanoyl-cardiolipin synthase
   2 Diisoheptadecanoylphosphatidylglycerol -> Glycerol + Isoheptadecanoylcardiolipin (B. subtilis)  (cytosol)

82. isotetradecanoyl-CDPdiacylglycerol:sn-glycerol-3-phosphate 3-phosphatidyltransferase, EC 2.7.8.5
   Glycerol-3-phosphate + CDP-1,2-diisotetradecanoylglycerol <-> CMP + Diisotetradecanoylphosphatidylglycerophosphate  (cytosol)
   Genes: 1579__SBML_DOT8SBML_DOT__peg_._208

83. Phosphatidylglycerol synthase (n-C12:0), EC 2.7.8.5
   Glycerol-3-phosphate + CDP-1,2-didodecanoylglycerol <-> CMP + Phosphatidylglycerophosphate didodecanoyl  (cytosol)
   Genes: 1579__SBML_DOT8SBML_DOT__peg_._208

84. Phosphatidylglycerol synthase (n-C16:1), EC 2.7.8.5
   Glycerol-3-phosphate + CDP-1,2-dihexadec-9-enoylglycerol <-> CMP + Phosphatidylglycerophosphate dihexadec-9-enoyl  (cytosol)
   Genes: 1579__SBML_DOT8SBML_DOT__peg_._208

85. anteisoheptadecanoyl-glycerol-3-phosphate O-acyltransferase, EC 2.3.1.15
   Glycerol-3-phosphate + fa12coa -> CoA + 1-anteisoheptadecanoyl-sn-glycerol 3-phosphate  (cytosol)

86. anteisoheptadecanoyl-1-acylglycerol-3-phosphate O-acyltransferase, EC 2.3.1.51
   fa12coa + 1-anteisoheptadecanoyl-sn-glycerol 3-phosphate -> CoA + H+ + 1,2-dianteisoheptadecanoyl-sn-glycerol 3-phosphate  (cytosol)

87. anteisoheptadecanoyl-phosphatidate cytidylyltransferase, EC 2.7.7.41
   CTP + 1,2-dianteisoheptadecanoyl-sn-glycerol 3-phosphate <-> PPi + H+ + CDP-1,2-dianteisoheptadecanoylglycerol  (cytosol)
   Genes: 1579__SBML_DOT8SBML_DOT__peg_._830

88. anteisoheptadecanoyl-CDPdiacylglycerol-serine O-phosphatidyltransferase, EC 2.7.8.8
   L-Serine + CDP-1,2-dianteisoheptadecanoylglycerol -> CMP + 2 H+ + Dianteisoheptadecanoylphosphatidylserine  (cytosol)

89. anteisoheptadecanoyl-phosphatidylserine decarboxylase, EC 4.1.1.65
   2 H+ + Dianteisoheptadecanoylphosphatidylserine -> CO2 + Dianteisoheptadecanoylphosphatidylethanolamine  (cytosol)

90. anteisoheptadecanoyl-Diacylglycerol kinase, EC 2.7.1.107
   ADP + 1,2-dianteisoheptadecanoyl-sn-glycerol 3-phosphate -> ATP + 1,2-Dianteisoheptadecanoyl-sn-glycerol  (cytosol)

91. anteisoheptadecanoyl-UDP-glucosyltransferase (monoglucosyl)
   UDP-glucose + 1,2-Dianteisoheptadecanoyl-sn-glycerol -> UDP + Monoglucosyl-1,2 dianteisoheptadecanoylglycerol  (cytosol)

92. anteisoheptadecanoyl-UDP-glucosyltransferase (diglucosyl)
   UDP-glucose + Monoglucosyl-1,2 dianteisoheptadecanoylglycerol -> UDP + Diglucosyl-1,2 dianteisoheptadecanoylglycerol  (cytosol)

93. anteisoheptadecanoyl-lipoteichoic acid synthesis (n=24), linked, unsubstituted, EC 2.7.8.12
   24 CDPglycerol + Diglucosyl-1,2 dianteisoheptadecanoylglycerol <-> 24 CMP + 24 H+ + Anteisoheptadecanoyllipoteichoic acid (n=24), linked, unsubstituted  (cytosol)
   Genes: 1579__SBML_DOT8SBML_DOT__peg_._69

94. anteisoheptadecanoyl-lipoteichoic acid synthesis (n=24), linked, glucose substituted, EC 2.4.1.52
   24 UDP-glucose + Anteisoheptadecanoyllipoteichoic acid (n=24), linked, unsubstituted <-> 24 UDP + Anteisoheptadecanoyllipoteichoic acid (n=24), linked, glucose substituted  (cytosol)
   Genes: 1579__SBML_DOT8SBML_DOT__peg_._65

95. anteisoheptadecanoyl-lipoteichoic acid synthesis (n=24), unlinked, D-alanine substituted
   24 ATP + 24 D-Alanine + Anteisoheptadecanoyllipoteichoic acid (n=24), linked, unsubstituted -> 24 PPi + 24 AMP + 48 H+ + Anteisoheptadecanoyllipoteichoic acid (n=24), linked, D-alanine substituted  (cytosol)
   Genes: 1579__SBML_DOT8SBML_DOT__peg_._1688

96. anteisoheptadecanoyl-lipoteichoic acid synthesis (n=24), linked, N-acetylglucosamine substituted, EC 2.7.8.-
   24 UDP-N-acetylglucosamine + Anteisoheptadecanoyllipoteichoic acid (n=24), linked, unsubstituted -> 24 UDP + Anteisoheptadecanoyllipoteichoic acid (n=24), linked, N-acetyl-D-glucosamine  (cytosol)

97. Lysophospholipase L2 (2-acylglycerophosphotidate, n-C18:0), EC 3.1.1.5
   2 H+ + Glycerol-3-phosphate + ocdca -> H2O + 2-octadecanoyl-sn-glycerol 3-phosphate  (cytosol)

98. Phospholipase A1 (phosphatidate, n-C18:0) (periplasm), EC 3.1.1.32
   H+ + ocdca + 2-octadecanoyl-sn-glycerol 3-phosphate -> H2O + 1,2-dioctadecanoyl-sn-glycerol 3-phosphate  (cytosol)

99. CDP-diacylglycerol synthetase (n-C18:0), EC 2.7.7.41
   CTP + 1,2-dioctadecanoyl-sn-glycerol 3-phosphate <-> PPi + H+ + CDP-1,2-dioctadecanoylglycerol  (cytosol)
   Genes: 1579__SBML_DOT8SBML_DOT__peg_._830

100. diacylglycerol kinase (n-C18:0), EC 2.7.1.107
   ADP + 1,2-dioctadecanoyl-sn-glycerol 3-phosphate -> ATP + 1,2-Diacyl-sn-glycerol dioctadecanoyl  (cytosol)

101. stearoyl-UDP-glucosyltransferase (monoglucosyl)
   UDP-glucose + 1,2-Diacyl-sn-glycerol dioctadecanoyl -> UDP + Monoglucosyl-1,2 distearoylglycerol  (cytosol)

102. stearoyl-UDP-glucosyltransferase (diglucosyl)
   UDP-glucose + Monoglucosyl-1,2 distearoylglycerol -> UDP + Diglucosyl-1,2 distearoylglycerol  (cytosol)

103. stearoyl-lipoteichoic acid synthesis (n=24), linked, unsubstituted, EC 2.7.8.12
   24 CDPglycerol + Diglucosyl-1,2 distearoylglycerol <-> 24 CMP + 24 H+ + Stearoyllipoteichoic acid (n=24), linked, unsubstituted  (cytosol)
   Genes: 1579__SBML_DOT8SBML_DOT__peg_._69

104. stearoyl-lipoteichoic acid synthesis (n=24), linked, glucose substituted, EC 2.4.1.52
   24 UDP-glucose + Stearoyllipoteichoic acid (n=24), linked, unsubstituted <-> 24 UDP + Stearoyllipoteichoic acid (n=24), linked, glucose substituted  (cytosol)
   Genes: 1579__SBML_DOT8SBML_DOT__peg_._65

105. stearoyl-lipoteichoic acid synthesis (n=24), unlinked, D-alanine substituted
   24 ATP + 24 D-Alanine + Stearoyllipoteichoic acid (n=24), linked, unsubstituted -> 24 PPi + 24 AMP + 48 H+ + Stearoyllipoteichoic acid (n=24), linked, D-alanine substituted  (cytosol)
   Genes: 1579__SBML_DOT8SBML_DOT__peg_._1688

106. stearoyl-lipoteichoic acid synthesis (n=24), linked, N-acetylglucosamine substituted, EC 2.7.8.-
   24 UDP-N-acetylglucosamine + Stearoyllipoteichoic acid (n=24), linked, unsubstituted -> 24 UDP + Stearoyllipoteichoic acid (n=24), linked, N-acetyl-D-glucosamine  (cytosol)

107. isoheptadecanoyl-glycerol-3-phosphate O-acyltransferase, EC 2.3.1.15
   Glycerol-3-phosphate + fa11coa -> CoA + 1-isoheptadecanoyl-sn-glycerol 3-phosphate  (cytosol)

108. isoheptadecanoyl-1-acylglycerol-3-phosphate O-acyltransferase, EC 2.3.1.51
   fa11coa + 1-isoheptadecanoyl-sn-glycerol 3-phosphate -> CoA + H+ + 1,2-diisoheptadecanoyl-sn-glycerol 3-phosphate  (cytosol)

109. isoheptadecanoyl-phosphatidate cytidylyltransferase, EC 2.7.7.41
   CTP + 1,2-diisoheptadecanoyl-sn-glycerol 3-phosphate <-> PPi + H+ + CDP-1,2-diisoheptadecanoylglycerol  (cytosol)
   Genes: 1579__SBML_DOT8SBML_DOT__peg_._830

110. isoheptadecanoyl-CDPdiacylglycerol-serine O-phosphatidyltransferase, EC 2.7.8.8
   L-Serine + CDP-1,2-diisoheptadecanoylglycerol -> CMP + 2 H+ + Diisoheptadecanoylphosphatidylserine  (cytosol)

111. isoheptadecanoyl-phosphatidylserine decarboxylase, EC 4.1.1.65
   2 H+ + Diisoheptadecanoylphosphatidylserine -> CO2 + Diisoheptadecanoylphosphatidylethanolamine  (cytosol)

112. isoheptadecanoyl-Diacylglycerol kinase, EC 2.7.1.107
   ADP + 1,2-diisoheptadecanoyl-sn-glycerol 3-phosphate -> ATP + 1,2-Diisoheptadecanoyl-sn-glycerol  (cytosol)

113. isoheptadecanoyl-UDP-glucosyltransferase (monoglucosyl)
   UDP-glucose + 1,2-Diisoheptadecanoyl-sn-glycerol -> UDP + Monoglucosyl-1,2 diisoheptadecanoylglycerol  (cytosol)

114. isoheptadecanoyl-UDP-glucosyltransferase (diglucosyl)
   UDP-glucose + Monoglucosyl-1,2 diisoheptadecanoylglycerol -> UDP + Diglucosyl-1,2 diisoheptadecanoylglycerol  (cytosol)

115. isoheptadecanoyl-lipoteichoic acid synthesis (n=24), linked, unsubstituted, EC 2.7.8.12
   24 CDPglycerol + Diglucosyl-1,2 diisoheptadecanoylglycerol <-> 24 CMP + 24 H+ + Isoheptadecanoyllipoteichoic acid (n=24), linked, unsubstituted  (cytosol)
   Genes: 1579__SBML_DOT8SBML_DOT__peg_._69

116. isoheptadecanoyl-lipoteichoic acid synthesis (n=24), linked, glucose substituted, EC 2.4.1.52
   24 UDP-glucose + Isoheptadecanoyllipoteichoic acid (n=24), linked, unsubstituted <-> 24 UDP + Isoheptadecanoyllipoteichoic acid (n=24), linked, glucose substituted  (cytosol)
   Genes: 1579__SBML_DOT8SBML_DOT__peg_._65

117. isoheptadecanoyl-lipoteichoic acid synthesis (n=24), unlinked, D-alanine substituted
   24 ATP + 24 D-Alanine + Isoheptadecanoyllipoteichoic acid (n=24), linked, unsubstituted -> 24 PPi + 24 AMP + 48 H+ + Isoheptadecanoyllipoteichoic acid (n=24), linked, D-alanine substituted  (cytosol)
   Genes: 1579__SBML_DOT8SBML_DOT__peg_._1688

118. isoheptadecanoyl-lipoteichoic acid synthesis (n=24), linked, N-acetylglucosamine substituted, EC 2.7.8.-
   24 UDP-N-acetylglucosamine + Isoheptadecanoyllipoteichoic acid (n=24), linked, unsubstituted -> 24 UDP + Isoheptadecanoyllipoteichoic acid (n=24), linked, N-acetyl-D-glucosamine  (cytosol)

119. NADH dehydrogenase (menaquinone-8 & 0 protons), EC 1.6.5.3
   NADH + H+ + Menaquinone 8 -> NAD + Menaquinol 8  (cytosol)
   Genes: 1579__SBML_DOT8SBML_DOT__peg_._1824 or 1579__SBML_DOT8SBML_DOT__peg_._1825

120. quinone reductase, EC 1.6.5.2, 1.6.5.3
   NADH + H+ + 2-Demethylmenaquinone 8 <-> NAD + 2-Demethylmenaquinol 8  (cytosol)
   Genes: 1579__SBML_DOT8SBML_DOT__peg_._1824 or 1579__SBML_DOT8SBML_DOT__peg_._1825

121. rxn02687, EC 1.1.1.379, 1.2.1.-
   NAD + (R)-Mandelate <-> NADH + H+ + Benzoylformate  (cytosol)
   Genes: 1579__SBML_DOT8SBML_DOT__peg_._396

122. 2-Aryl-2-methylmalonate carboxy-lyase, EC 4.1.1.76
   H+ + 2-Aryl-2-methylmalonate <-> CO2 + 2-Arylpropionate  (cytosol)
   Genes: 1579__SBML_DOT8SBML_DOT__peg_._1760

123. ATP:sedoheptulose 1-phosphotransferase, EC 2.7.1.3
   ATP + Volemulose <-> ADP + Sedoheptulose 1-phosphate  (cytosol)
   Genes: 1579__SBML_DOT8SBML_DOT__peg_._1466

124. reduced-riboflavin:NAD+ oxidoreductase, EC 1.5.1.30, 1.5.1.41
   NADH + 2 H+ + Riboflavin <-> NAD + Reduced riboflavin  (cytosol)
   Genes: 1579__SBML_DOT8SBML_DOT__peg_._1393